Exchange/demand reaction in Bacteroides cellulosilyticus DSM 14838
Subsystem of AGORA 1.03 Bacteroides cellulosilyticus DSM 14838, a genome-scale metabolic model of Bacteroides cellulosilyticus DSM 14838. It holds 174 reactions and 101 genes.

- ATP + Water -> ADP + proton + hydrogenphosphate in the cytosol. Demand for ATP, Cytosolic, no gene assigned.
- Pyridoxamine <-> in the extracellular space. exchange reaction for Pyridoxamine, encoded by 537012.5.peg.398.
- Pyridoxal <-> in the extracellular space. exchange reaction for Pyridoxal, encoded by 537012.5.peg.398.
- Pyridoxine <-> in the extracellular space. exchange reaction for Pyridoxine, encoded by 537012.5.peg.398.
- -> DNA replication in the cytosol. DNA replication, encoded by (537012.5.peg.1095 and 537012.5.peg.1228 and 537012.5.peg.124 and 537012.5.peg.1458 and 537012.5.peg.147 and 537012.5.peg.1932 and 537012.5.peg.2172 and 537012.5.peg.2346 and 537012.5.peg.2585 and 537012.5.peg.3549 and 537012.5.peg.4364 and 537012.5.peg.4369 and 537012.5.peg.4377 and 537012.5.peg.4475 and 537012.5.peg.522 and 537012.5.peg.759) or (537012.5.peg.1095 and 537012.5.peg.1228 and 537012.5.peg.124 and 537012.5.peg.1458 and 537012.5.peg.147 and 537012.5.peg.1932 and 537012.5.peg.2172 and 537012.5.peg.2346 and 537012.5.peg.2585 and 537012.5.peg.3973 and 537012.5.peg.4364 and 537012.5.peg.4369 and 537012.5.peg.4377 and 537012.5.peg.4475 and 537012.5.peg.522 and 537012.5.peg.759) or (537012.5.peg.1095 and 537012.5.peg.1228 and 537012.5.peg.124 and 537012.5.peg.1458 and 537012.5.peg.1932 and 537012.5.peg.2172 and 537012.5.peg.2346 and 537012.5.peg.2585 and 537012.5.peg.3549 and 537012.5.peg.4364 and 537012.5.peg.4369 and 537012.5.peg.4377 and 537012.5.peg.4475 and 537012.5.peg.522 and 537012.5.peg.682 and 537012.5.peg.759) or (537012.5.peg.1095 and 537012.5.peg.1228 and 537012.5.peg.124 and 537012.5.peg.1458 and 537012.5.peg.1932 and 537012.5.peg.2172 and 537012.5.peg.2346 and 537012.5.peg.2585 and 537012.5.peg.3973 and 537012.5.peg.4364 and 537012.5.peg.4369 and 537012.5.peg.4377 and 537012.5.peg.4475 and 537012.5.peg.522 and 537012.5.peg.682 and 537012.5.peg.759).
- -> Protein biosynthesis in the cytosol. Protein biosynthesis, encoded by 537012.5.peg.1013 and 537012.5.peg.1227 and 537012.5.peg.1335 and 537012.5.peg.1730 and 537012.5.peg.1857 and 537012.5.peg.2011 and 537012.5.peg.2153 and 537012.5.peg.2171 and 537012.5.peg.2354 and 537012.5.peg.2358 and 537012.5.peg.2365 and 537012.5.peg.2366 and 537012.5.peg.2367 and 537012.5.peg.2372 and 537012.5.peg.2375 and 537012.5.peg.2376 and 537012.5.peg.2377 and 537012.5.peg.2378 and 537012.5.peg.2379 and 537012.5.peg.2380 and 537012.5.peg.2381 and 537012.5.peg.2382 and 537012.5.peg.2383 and 537012.5.peg.2384 and 537012.5.peg.2385 and 537012.5.peg.2386 and 537012.5.peg.2387 and 537012.5.peg.2388 and 537012.5.peg.2389 and 537012.5.peg.2390 and 537012.5.peg.2391 and 537012.5.peg.2392 and 537012.5.peg.2393 and 537012.5.peg.2394 and 537012.5.peg.2395 and 537012.5.peg.2399 and 537012.5.peg.2400 and 537012.5.peg.2401 and 537012.5.peg.2402 and 537012.5.peg.2404 and 537012.5.peg.2449 and 537012.5.peg.2501 and 537012.5.peg.2626 and 537012.5.peg.3018 and 537012.5.peg.3019 and 537012.5.peg.3020 and 537012.5.peg.3021 and 537012.5.peg.3022 and 537012.5.peg.3160 and 537012.5.peg.3217 and 537012.5.peg.3891 and 537012.5.peg.4065 and 537012.5.peg.4106 and 537012.5.peg.4229 and 537012.5.peg.4231 and 537012.5.peg.4232 and 537012.5.peg.4256 and 537012.5.peg.4350 and 537012.5.peg.4396 and 537012.5.peg.4397 and 537012.5.peg.4710 and 537012.5.peg.4825 and 537012.5.peg.558 and 537012.5.peg.720 and 537012.5.peg.730 and 537012.5.peg.731 and 537012.5.peg.732 and 537012.5.peg.782 and 537012.5.peg.863 and 537012.5.peg.905 and 537012.5.peg.907 and 537012.5.peg.908 and 537012.5.peg.909.
- -> RNA transcription in the cytosol. RNA transcription, encoded by 537012.5.peg.1264 and 537012.5.peg.1325 and 537012.5.peg.1854 and 537012.5.peg.2368 and 537012.5.peg.2370 and 537012.5.peg.2403 and 537012.5.peg.4368 and 537012.5.peg.487 and 537012.5.peg.875.
Boundary reactions, cytosol, leaves the system: 2-(Hydroxymethyl)phenol; 4-Hydroxy-benzyl alcohol; S-Adenosyl-4-methylthio-2-oxobutanoate; Biotin; 5-Deoxyadenosine; KDO(2)-lipid IV(A) with laurate; Protoheme; teichuronic acid (GlcA + GalNac, 45 repeating unit).
Boundary reactions, extracellular space, both ways: (S)-propane-1,2-diol; 2-Oxobutanoate; Tyr-194 of apo-glycogenin protein (primer for glycogen synthesis); acetate; N-acetyl-D-galactosamine; Dimer GalNAc-GlcA; Dimer GalNAc-IdoA; Dimer GalNAc-IdoA2S; N-acetyl-D-glucosamine; Adenosine; Adenosylcobalamin; L-alanine; Amylopectin, 900 repeat units; amylose (n=300 repeat units, alpha-1,4-glc); L-arabinose; Arabinan, polymer of 1,5-a-L-linked arabinofuranose units substituted by 1,3 or 1,2 linked branches, MW ~ 15000 Da (REF: www.meg... <Preview truncated at 128 characters>; Larch arabinogalactan, gal/ara 6:1, small amount of glcur, MW ~ 116000; Arabinoxylan, 30 xyl_D, 18 arab_L, 3 gal, 3 glc_D; Arabinotriose; L-argininium(1+); L-asparagine; beta-glucans; Biotin; calcium(2+); Cob(I)alamin; Cob(II)alamin; Cadmium; cellobiose; N,N-diacetylchitobiose; Chloride; carbon dioxide; Co2+; chromate; chondroitin sulfate A (GalNAc4S-GlcA) proteoglycan; Dimer GalNAc4S-GlcA; Not degradable product CSABCPASE_A/B, Gal4S-Gal-Xyl-L-Ser-protein; chondroitin sulfate B / dermatan sulfate (IdoA2S-GalNAc4S) proteoglycan; Dimer GalNAc4S-IdoA2S; chondroitin sulfate C (GalNAc6S-GlcA) proteoglycan; Dimer GalNAc6S-GlcA; Not degradable product CSABCPASE_C, Gal6S-Gal-Xyl-L-Ser-protein; Cu2+; Cytidine; 2-deoxyadenosine; Deoxycytidine; laurate; Dextran 40, 1,6-alpha-D-Glucan; Deoxyguanosine; Deoxyinosine; Deoxyuridine; Fe2+; Fe3+; Formate; D-Fructose; L-fucose; D-Galactose; Carob galactomannan, Gal:Man ratio 22/78. 220 gal, 780 man assumed; D-Galacturonate; D-Glucosamine; Glucosamine 2,6-sulfate; glycolaldehyde; D-glucose; Konjac glucomannan, MW 77,500 (PMID:17962981), Man:Glc ~ 2:1. -> 286 man, 143 glc_D; D-glucuronate; glycogen, structure 2 (glycogenin-1,6-{7[1,4-Glc], 4[1,4-Glc]}); glycogen, structure 4 (glycogenin-1,6-{2[1,4-Glc], [1,4-Glc]}); glycogen, structure 5 (glycogenin-2[1,4-Glc]); Guanosine; proton; Hydrogen; Water; hyaluronan; hyaluronan degradation product 1; hyaluronan biosynthesis, precursor 1; Hexadecanoate (n-C16:0); Hg2+; heparan sulfate proteoglycan; Product 1 HEPARL1_e, IdoA-GlcN2,6diS-GlcA-GlcN2,3,6triS; Product AS3TASE_HS2, GlcN2S-IdoA-GlcNAc-GlcA-Gal-Gal-Xyl-L-Ser (protein); Product GAM2STASE_HS3, GlcN-IdoA-GlcNAc-GlcA-Gal-Gal-Xyl-L-Ser (protein); Product GLCNACASE_HS2, GlcA-GlcNAc-IdoA-Gal-Gal-Xyl-L-Ser (protein); Product GLCAASE_HS, GlcNAc-IdoA-Gal-Gal-Xyl-L-Ser (protein); Product GLCNACASE_HS3, IdoA-Gal-Gal-Xyl-L-Ser (protein); Product IDOURASE_HS3, Gal-Gal-Xyl-L-Ser (protein); Product 2 HEPARL1_e, IdoA2S-GlcN2,6diS-IdoA2S-GlcNAc3S-GlcA-Gal-Gal-Xyl-L-Ser (protein); Product IDOURASE_HS1, GlcN2,6diS-GlcA-GlcN2,3,6triS; Product AS6TASE_HS1, GlcN2S-GlcA-GlcN2,3diS; Product AS3TASE_HS1, GlcN2S-GlcA-GlcN2S; Product GAM2STASE_HS2, GlcN-GlcA-GlcN; Product IS2TASE_HS1, IdoA-GlcN2,6diS-IdoA-GlcNAc3S-GlcA-Gal-Gal-Xyl-L-Ser (protein); Product IDOURASE_HS2, GlcN2,6diS-IdoA-GlcNAc3S-GlcA-Gal-Gal-Xyl-L-Ser (protein); Product AS6TASE_HS2, GlcN2S-IdoA-GlcNAc3S-GlcA-Gal-Gal-Xyl-L-Ser (protein); Undegradable product GALASE_HS, Xyl-L-Ser (protein); L-iduronate; Indole; Inosine; Chicory inulin, 30 monosaccharide units (29 fru, 1 glc) on average; Isobutyrate, 2-Methylpropanoate; Isocaproate; Isovalerate, 3-Methylbutanoate; potassium; Kestopentaose (4 fru, 1 glc inulin-type fructo-oligosaccharide); (R)-lactate; Lactose; L-leucine; Levan, 1000 fructose units; Levanbiose; Levantriose; Levantetraose; Lichenin from Icelandic moss, 170 glucose residues. DOI: 10.1039/JR9570001951; Laminaribiose; laminarin (n=30 repeat units, beta -1,3 glc); L-lysinium(1+); Maltose; maltotriose; D-Mannose; mannotriose (beta-1,4); methanol; L-methionine; L-methionyl-L-alanine; magnesium; Mn2+; Sodium; Nicotinate; Ammonium; Nitrite; O2; octadecanoate (n-C18:0); Lead; Pectic galactan (potato), gal: arab-L: rmn: galur = 78: 9: 4: 9 (www.megazyme.com). Assumed to consist of 100 sugars per macromo... <Preview truncated at 128 characters>; Protoheme; hydrogenphosphate; propionate; Diphosphate; Putrescine; pullulan (n=1200 repeat units, alpha-1,4 and alph-1,6 bounds); Raffinose; Potato rhamnogalacturonan I, MW assumed ~200000, 62 galur, 20 rmn, 12 gal, 3 arab-L, 1 xyl-D (www.megazyme.com, PMID: 16661590); D-ribose; L-Rhamnose; Salicin; L-serine; sulfate; Spermidine; Stachyose; Succinate; Sucrose; L-threonine; Thymidine; tetradecanoate (n-C14:0).
Boundary reactions, extracellular space, both ways: Urea; Uridine; L-valine; aldehydo-D-xylose; Xyluglucan, PMID:16663672, Fry SC 1989. 600 glc_D, 360 xyl_D, 108 gal, 60 fuc_L, 6 arab_L; Zinc.
Boundary reactions, cytosol, both ways: Produced biomass; 5,6-Dimethylbenzimidazole; Sulfur.

Genes: 537012.5.peg.398, 537012.5.peg.1095, 537012.5.peg.1228, 537012.5.peg.124, 537012.5.peg.1458, 537012.5.peg.147, 537012.5.peg.1932, 537012.5.peg.2172, 537012.5.peg.2346, 537012.5.peg.2585, 537012.5.peg.3549, 537012.5.peg.4364, 537012.5.peg.4369, 537012.5.peg.4377, 537012.5.peg.4475, 537012.5.peg.522, 537012.5.peg.759, 537012.5.peg.3973, 537012.5.peg.682, 537012.5.peg.1013, 537012.5.peg.1227, 537012.5.peg.1335, 537012.5.peg.1730, 537012.5.peg.1857, 537012.5.peg.2011, 537012.5.peg.2153, 537012.5.peg.2171, 537012.5.peg.2354, 537012.5.peg.2358, 537012.5.peg.2365, 537012.5.peg.2366, 537012.5.peg.2367, 537012.5.peg.2372, 537012.5.peg.2375, 537012.5.peg.2376, 537012.5.peg.2377, 537012.5.peg.2378, 537012.5.peg.2379, 537012.5.peg.2380, 537012.5.peg.2381, 537012.5.peg.2382, 537012.5.peg.2383, 537012.5.peg.2384, 537012.5.peg.2385, 537012.5.peg.2386, 537012.5.peg.2387, 537012.5.peg.2388, 537012.5.peg.2389, 537012.5.peg.2390, 537012.5.peg.2391, 537012.5.peg.2392, 537012.5.peg.2393, 537012.5.peg.2394, 537012.5.peg.2395, 537012.5.peg.2399, 537012.5.peg.2400, 537012.5.peg.2401, 537012.5.peg.2402, 537012.5.peg.2404, 537012.5.peg.2449, 537012.5.peg.2501, 537012.5.peg.2626, 537012.5.peg.3018, 537012.5.peg.3019, 537012.5.peg.3020, 537012.5.peg.3021, 537012.5.peg.3022, 537012.5.peg.3160, 537012.5.peg.3217, 537012.5.peg.3891, 537012.5.peg.4065, 537012.5.peg.4106, 537012.5.peg.4229, 537012.5.peg.4231, 537012.5.peg.4232, 537012.5.peg.4256, 537012.5.peg.4350, 537012.5.peg.4396, 537012.5.peg.4397, 537012.5.peg.4710, 537012.5.peg.4825, 537012.5.peg.558, 537012.5.peg.720, 537012.5.peg.730, 537012.5.peg.731, 537012.5.peg.732, 537012.5.peg.782, 537012.5.peg.863, 537012.5.peg.905, 537012.5.peg.907, 537012.5.peg.908, 537012.5.peg.909, 537012.5.peg.1264, 537012.5.peg.1325, 537012.5.peg.1854, 537012.5.peg.2368, 537012.5.peg.2370, 537012.5.peg.2403, 537012.5.peg.4368, 537012.5.peg.487, 537012.5.peg.875